Steroid degradation in Hyphomonas polymorpha PS728
Subsystem of 1280954.3 (emmamglass/ProbioticsAndWomensHealth), a genome-scale metabolic model of Hyphomonas polymorpha PS728. It holds 5 reactions and 8 genes.
The model file names no subsystems; reactions are grouped by the subsystem or pathway that their identifiers have in BiGG, VMH, KEGG or MetaCyc, so a group may be only a fragment of its pathway.
Identifiers like cfus:CYFUS_005449 are KEGG genes, often of other species, which seem to stand in for this genome's matching genes.

1. epiandrosterone:NAD+ oxidoreductase, EC 1.1.1.51
   Epiandrosterone + NAD <=> Androstanedione + NADH + H+  (cytosol)
   Genes: cfus:CYFUS_005449 or thd:BHV28_12810

2. Dehydroepiandrosterone:Nad+ Oxidoreductase, EC 1.1.1.145, 1.1.1.51
   NAD + DHA <=> 5-Androstene-3,17-dione + NADH + H+  (cytosol)
   Genes: cfus:CYFUS_005449 or thd:BHV28_12810

3. 5-androstene-3,17-dione delta5-delta4-isomerase, EC 5.3.3.1
   5-Androstene-3,17-dione <=> Androstenedione  (cytosol)
   Genes: spkc:KC8_10955 or hne:HNE_1461

4. 3-Hydroxy-9,10-Secoandrosta-1,3,5(10)-Triene-9,17-Dione,Fmnh2:Oxygen Oxidoreductase, EC 1.14.14.12
   3-HSA + O2 + FMNH2 => 3,4-Dihydroxy-9,10-secoandrosta-1,3,5(10)-triene-9,17-dione + H2O + FMN  (cytosol)
   Genes: hne:HNE_1255 or req:REQ_08840 or abai:IMCC26256_11430

5. 4,5:9,10-Diseco-3-Hydroxy-5,9,17-Trioxoandrosta-1(10),2-Diene-4-Oate Hydrolase ( (2Z,4Z)-2-Hydroxyhexa-2,4-Dienoate-Forming), EC 3.7.1.17
   3-Hydroxy-5,9,17-trioxo-4,5:9,10-disecoandrosta-1(10),2-dien-4-oate + H2O => 3-[(3aS,4S,7aS)-7a-methyl-1,5-dioxo-octahydro-1H-inden-4-yl]propanoate + (2Z,4Z)-2-hydroxyhexa-2,4-dienoate + H+  (cytosol)
   Genes: pfib:PI93_021410